One subsystem of AGORA 1.03 Arcobacter butzleri RM4018, a genome-scale metabolic model of Arcobacter butzleri RM4018: 5 reactions and 6 genes.

- L-cysteinylglycine + H2O => L-cysteine + Glycine in the cytosol. Alanyl Aminopeptidase (Cys-Gly) (EC 3.4.11.1, 3.4.11.2, 3.4.11.23), encoded by g.1095.peg.2211 or g.1095.peg.1201 or g.1095.peg.1843 or g.1095.peg.532.
- 5-oxoprolinate + ATP + 2 H2O => ADP + L-glutamate(1-) + H+ + phosphate in the cytosol. 5-Oxoproline Amidohydrolase (ATP-Hydrolysing) (Ir), encoded by g.1095.peg.406.
- L-3-Cyanoalanine + L-glutamate(1-) + H+ <=> gamma-Glutamyl-beta-cyanoalanine + H2O in the cytosol. (5-Glutamyl)-peptide:amino-acid 5-glutamyltransferase, encoded by g.1095.peg.2224.
- L-3-Cyanoalanine + L-glutamate(1-) + 2 H+ => gamma-Glutamyl-3-aminopropiononitrile + CO2 + H2O in the cytosol. (5-Glutamyl)-peptide:amino-acid 5-glutamyltransferase, encoded by g.1095.peg.2224.
- L-cysteinylglycine + L-glutamate(1-) => Reduced glutathione + H2O in the cytosol. Gamma-glutamyltransferase, encoded by g.1095.peg.2224.

Subsystem: Glutathione metabolism